# D-Amino acid metabolism - Yersinia enterocolitica subsp. palearctica 105.5R(r) (serotype:O:9)
KEGG pathway yep00470
Organism: Yersinia enterocolitica subsp. palearctica 105.5R(r) (serotype:O:9) (Prokaryotes > Bacteria > Enterobacteria > Yersinia)
Genes are placed on KEGG's reference pathway by orthology. The organism may not use every step.
Class: Metabolism > Metabolism of other amino acids

Reactions
* L-Arginine <=> D-Arginine (R00567, EC 5.1.1.10). Catalysed by amino-acid racemase: YE105_C2817.
* L-Alanine <=> D-Alanine (R00401, EC 5.1.1.1). Catalysed by alanine racemase: YE105_C2315, YE105_C3565.
* D-Alanine => D-Alanyl-D-alanine. ATP + 2 D-Alanine <=> ADP + Orthophosphate + D-Alanyl-D-alanine (R01150, EC 6.3.2.4). Catalysed by D-alanine-D-alanine ligase: YE105_C0792, YE105_C1052.
* L-Glutamine <=> D-Glutamine (R00579, EC 5.1.1.10). Catalysed by amino-acid racemase: YE105_C2817.
* D-Glutamine => D-Glutamate. D-Glutamine + H2O <=> D-Glutamate + Ammonia (R01579, EC 3.5.1.2). Catalysed by glutaminase: YE105_C3389, YE105_C3198, YE105_C2349.
* D-Glutamate => UDP-N-acetylmuramoyl-L-alanyl-D-glutamate. ATP + UDP-N-acetylmuramoyl-L-alanine + D-Glutamate <=> ADP + Orthophosphate + UDP-N-acetylmuramoyl-L-alanyl-D-glutamate (R02783, EC 6.3.2.9). Catalysed by UDP-N-acetylmuramoylalanine--D-glutamate ligase: YE105_C0788.
* N-Acetyl-D-glutamate <=> N-Acetyl-L-glutamate (R13097, EC 5.1.1.25). Catalysed by L-Ala-D/L-Glu epimerase / N-acetyl-D-glutamate racemase: YE105_C2080.
* L-Glutamate <=> D-Glutamate (R00260, EC 5.1.1.3). Catalysed by glutamate racemase: YE105_C0138.
* L-Serine <=> D-Serine (R00589, EC 5.1.1.10). Catalysed by amino-acid racemase: YE105_C2817.
* L-Ornithine <=> D-Ornithine (R00672, EC 5.1.1.10). Catalysed by amino-acid racemase: YE105_C2817.
* D-Phenylalanine => Phenylpyruvate. D-Phenylalanine + H2O + Quinone <=> Phenylpyruvate + Ammonia + Hydroquinone (R01374, EC 1.4.5.1). Catalysed by D-amino-acid dehydrogenase: YE105_C2316.
* L-Cysteine <=> D-Cysteine (R00903, EC 5.1.1.10). Catalysed by amino-acid racemase: YE105_C2817.
* D-Cysteine => Pyruvate. D-Cysteine + H2O <=> Hydrogen sulfide + Ammonia + Pyruvate (R01874, EC 4.4.1.15). Catalysed by D-cysteine desulfhydrase: YE105_C1738.
* LL-2,6-Diaminoheptanedioate <=> meso-2,6-Diaminoheptanedioate (R02735, EC 5.1.1.7). Catalysed by diaminopimelate epimerase: YE105_C0192.
* meso-2,6-Diaminoheptanedioate => L-Lysine. meso-2,6-Diaminoheptanedioate <=> L-Lysine + CO2 (R00451, EC 4.1.1.20). Catalysed by diaminopimelate decarboxylase: YE105_C0930.
* L-Lysine <=> D-Lysine (R00460, EC 5.1.1.10). Catalysed by amino-acid racemase: YE105_C2817.
